Pathway: Nucleotide metabolism - Brevibacillus sedimenti
KEGG pathway ased01232
Organism: Brevibacillus sedimenti (Prokaryotes > Bacteria > Bacilli > Brevibacillus)
Projected from a reference pathway through KEGG orthologs, so not all of it need apply to this organism.
Only part of this genome's gene assignments is listed here.
Class: Pathway map

## Deoxyribonucleotide biosynthesis, ADP/GDP/CDP/UDP => dATP/dGTP/dCTP/dUTP (module M00053, complete in this genome)
1) ADP => dADP. dADP + Thioredoxin disulfide + H2O <=> Thioredoxin + ADP (R02017, EC 1.17.4.1). Catalysed by ribonucleoside-diphosphate reductase alpha chain: IRT44_01690; ribonucleoside-diphosphate reductase beta chain: IRT44_01695.
2) dADP <=> dATP. ATP + dADP <=> ADP + dATP (R01137, EC 2.7.4.6). Catalysed by nucleoside-diphosphate kinase: ndk (IRT44_14400).
3) New starting compound: GDP => dGDP. dGDP + Thioredoxin disulfide + H2O <=> GDP + Thioredoxin (R02019, EC 1.17.4.1). Catalysed by ribonucleoside-diphosphate reductase alpha chain: IRT44_01690; ribonucleoside-diphosphate reductase beta chain: IRT44_01695.
4) dGDP <=> dGTP. ATP + dGDP <=> ADP + dGTP (R01857, EC 2.7.4.6). Catalysed by nucleoside-diphosphate kinase: ndk.
5) New starting compound: CDP => dCDP. dCDP + Thioredoxin disulfide + H2O <=> Thioredoxin + CDP (R02024, EC 1.17.4.1). Catalysed by ribonucleoside-diphosphate reductase alpha chain: IRT44_01690; ribonucleoside-diphosphate reductase beta chain: IRT44_01695.
6) dCDP <=> dCTP. ATP + dCDP <=> ADP + dCTP (R02326, EC 2.7.4.6). Catalysed by nucleoside-diphosphate kinase: ndk.
7) New starting compound: UDP <=> dUDP. dUDP + Thioredoxin disulfide + H2O <=> Thioredoxin + UDP (R02018, EC 1.17.4.1). Catalysed by ribonucleoside-diphosphate reductase alpha chain: IRT44_01690; ribonucleoside-diphosphate reductase beta chain: IRT44_01695.
8) dUDP <=> dUTP. ATP + dUDP <=> ADP + dUTP (R02331, EC 2.7.4.6). Catalysed by nucleoside-diphosphate kinase: ndk.

## Pyrimidine deoxyribonucleotide biosynthesis, UDP => dTTP (module M00938, complete in this genome)
1) UDP <=> dUDP. Reaction R02018 (IRT44_01690, IRT44_01695), as in step 7 of module M00053.
2) dUDP <=> dUTP. Reaction R02331 (ndk), as in step 8 of module M00053.
3) dUTP => dUMP. dUTP + H2O <=> dUMP + Diphosphate (R02100, EC 3.6.1.23). Catalysed by dUTP diphosphatase: IRT44_14810.
4) dUMP => dTMP. dUMP + 5,10-Methylenetetrahydrofolate <=> Dihydrofolate + dTMP (R02101, EC 2.1.1.45). Catalysed by thymidylate synthase: IRT44_01325.
5) dTMP => dTDP. ATP + dTMP <=> ADP + dTDP (R02094, EC 2.7.4.9). Catalysed by dTMP kinase: IRT44_05550.
6) dTDP <=> dTTP. ATP + dTDP <=> ADP + dTTP (R02093, EC 2.7.4.6). Catalysed by nucleoside-diphosphate kinase: ndk.

## Guanine ribonucleotide biosynthesis, IMP => GDP,GTP (module M00050, complete in this genome)
1) IMP => Xanthosine 5'-phosphate. IMP + NAD+ + H2O <=> Xanthosine 5'-phosphate + NADH + H+ (R01130, EC 1.1.1.205). Catalysed by IMP dehydrogenase: guaB (IRT44_05310).
2) Xanthosine 5'-phosphate => GMP. ATP + Xanthosine 5'-phosphate + Ammonia <=> AMP + Diphosphate + GMP (R01230, EC 6.3.5.2). Catalysed by GMP synthase (glutamine-hydrolysing): guaA (IRT44_07640). Alternatively: ATP + Xanthosine 5'-phosphate + L-Glutamine + H2O <=> AMP + Diphosphate + GMP + L-Glutamate (R01231, EC 6.3.5.2). Catalysed by GMP synthase (glutamine-hydrolysing): guaA.
3) GMP <=> GDP. ATP + GMP <=> ADP + GDP (R00332, EC 2.7.4.8). Catalysed by guanylate kinase: gmk (IRT44_18015).
4) GDP <=> GTP. ATP + GDP <=> ADP + GTP (R00330, EC 2.7.4.6). Catalysed by nucleoside-diphosphate kinase: ndk.

## Pyrimidine ribonucleotide biosynthesis, UMP => UDP/UTP,CDP/CTP (module M00052, complete in this genome)
1) UMP <=> UDP. ATP + UMP <=> ADP + UDP (R00158, EC 2.7.4.22). Catalysed by uridylate kinase: IRT44_16305.
2) UDP <=> UTP. ATP + UDP <=> ADP + UTP (R00156, EC 2.7.4.6). Catalysed by nucleoside-diphosphate kinase: ndk.
3) UTP => CTP. ATP + UTP + Ammonia <=> ADP + Orthophosphate + CTP (R00571, EC 6.3.4.2). Catalysed by CTP synthase: IRT44_04290. Alternatively: ATP + UTP + L-Glutamine + H2O <=> ADP + Orthophosphate + CTP + L-Glutamate (R00573, EC 6.3.4.2). Catalysed by CTP synthase: IRT44_04290.
4) CTP <=> CDP. ATP + CDP <=> ADP + CTP (R00570, EC 2.7.4.6). Catalysed by nucleoside-diphosphate kinase: ndk.

## Adenine ribonucleotide biosynthesis, IMP => ADP,ATP (module M00049, complete in this genome)
1) IMP => N6-(1,2-Dicarboxyethyl)-AMP. GTP + IMP + L-Aspartate <=> GDP + Orthophosphate + N6-(1,2-Dicarboxyethyl)-AMP (R01135, EC 6.3.4.4). Catalysed by adenylosuccinate synthase: IRT44_05065.
2) N6-(1,2-Dicarboxyethyl)-AMP => AMP. N6-(1,2-Dicarboxyethyl)-AMP <=> Fumarate + AMP (R01083, EC 4.3.2.2). Catalysed by adenylosuccinate lyase: purB (IRT44_07660).
3) AMP <=> ADP. ATP + AMP <=> 2 ADP (R00127, EC 2.7.4.3). Catalysed by adenylate kinase: IRT44_06410.
4) ADP <=> ATP. ATP + NDP <=> ADP + Nucleoside triphosphate (R00331, EC 2.7.4.6). Catalysed by nucleoside-diphosphate kinase: ndk.

## Adenine ribonucleotide degradation, AMP => Urate (module M00958, partly present)
1) AMP => IMP. Reaction R00181.
2) IMP => Inosine. IMP + H2O <=> Inosine + Orthophosphate (R01126, EC 3.1.3.5). Catalysed by 5'/3'-nucleotidase: surE (IRT44_00110); 5'-nucleotidase / UDP-sugar diphosphatase: IRT44_11430.
3) From the substrate of step 1: AMP => Adenosine. AMP + H2O <=> Adenosine + Orthophosphate (R00183, EC 3.1.3.5). Catalysed by 5'/3'-nucleotidase: surE; 5'-nucleotidase / UDP-sugar diphosphatase: IRT44_11430.
4) Adenosine => Inosine. Adenosine + H2O <=> Inosine + Ammonia (R01560, EC 3.5.4.4). Catalysed by purine-nucleoside/S-methyl-5'-thioadenosine phosphorylase / adenosine deaminase: pgeF (IRT44_18370).
5) Inosine <=> Hypoxanthine. Inosine + Orthophosphate <=> Hypoxanthine + alpha-D-Ribose 1-phosphate (R01863, EC 2.4.2.1). Catalysed by purine-nucleoside phosphorylase: IRT44_13975; purine-nucleoside phosphorylase: deoD (IRT44_15105); purine-nucleoside/S-methyl-5'-thioadenosine phosphorylase / adenosine deaminase: pgeF.
6) Hypoxanthine => Xanthine. Reaction R01768 or R01769.
7) Xanthine => Urate. Reaction R02103 or R02107.

## Guanine ribonucleotide degradation, GMP => Urate (module M00959, partly present)
1) GMP => Guanosine. GMP + H2O <=> Guanosine + Orthophosphate (R01227, EC 3.1.3.5). Catalysed by 5'/3'-nucleotidase: surE; 5'-nucleotidase / UDP-sugar diphosphatase: IRT44_11430.
2) Guanosine <=> Guanine. Guanosine + Orthophosphate <=> Guanine + alpha-D-Ribose 1-phosphate (R02147, EC 2.4.2.1). Catalysed by purine-nucleoside phosphorylase: IRT44_13975; purine-nucleoside phosphorylase: deoD; purine-nucleoside/S-methyl-5'-thioadenosine phosphorylase / adenosine deaminase: pgeF.
3) Guanine => Xanthine. Reaction R01676.
4) Xanthine => Urate. Reaction R02103 or R02107.

## Further reactions
- Adenine <=> AMP. AMP + Diphosphate <=> Adenine + 5-Phospho-alpha-D-ribose 1-diphosphate (R00190, EC 2.4.2.7). Catalysed by adenine phosphoribosyltransferase: IRT44_11795.
- Adenine => Hypoxanthine. Adenine + H2O <=> Hypoxanthine + Ammonia (R01244, EC 3.5.4.2). Catalysed by adenine deaminase: IRT44_07960.
- Hypoxanthine => IMP. IMP + Diphosphate <=> Hypoxanthine + 5-Phospho-alpha-D-ribose 1-diphosphate (R01132, EC 2.4.2.8). Catalysed by hypoxanthine phosphoribosyltransferase: hpt (IRT44_05785).
- dGTP => Deoxyguanosine. dGTP + H2O <=> Deoxyguanosine + Triphosphate (R01856, EC 3.1.5.1). Catalysed by dGTPase: dgt (IRT44_17015).
- Deoxyguanosine => dGMP. ATP + Deoxyguanosine <=> ADP + dGMP (R01967, EC 2.7.1.113). Catalysed by deoxyguanosine kinase: IRT44_12895.
- dGMP => Deoxyguanosine. dGMP + H2O <=> Deoxyguanosine + Orthophosphate (R01968, EC 3.1.3.5). Catalysed by 5'/3'-nucleotidase: surE; 5'-nucleotidase / UDP-sugar diphosphatase: IRT44_11430.
- Deoxyguanosine <=> Guanine. Deoxyguanosine + Orthophosphate <=> Guanine + 2-Deoxy-D-ribose 1-phosphate (R01969, EC 2.4.2.1). Catalysed by purine-nucleoside phosphorylase: IRT44_13975; purine-nucleoside phosphorylase: deoD.
- Guanine => GMP. GMP + Diphosphate <=> Guanine + 5-Phospho-alpha-D-ribose 1-diphosphate (R01229, EC 2.4.2.22, 2.4.2.8). Catalysed by hypoxanthine phosphoribosyltransferase: hpt; xanthine phosphoribosyltransferase: IRT44_01470.
- dGMP <=> dGDP. ATP + dGMP <=> ADP + dGDP (R02090, EC 2.7.4.8). Catalysed by guanylate kinase: gmk.
- Uracil => UMP. UMP + Diphosphate <=> Uracil + 5-Phospho-alpha-D-ribose 1-diphosphate (R00966, EC 2.4.2.9). Catalysed by uracil phosphoribosyltransferase: upp (IRT44_04170); pyrimidine operon attenuation protein / uracil phosphoribosyltransferase: pyrR (IRT44_18205).
- UMP => Uridine. UMP + H2O <=> Uridine + Orthophosphate (R00963, EC 3.1.3.5). Catalysed by 5'/3'-nucleotidase: surE; 5'-nucleotidase / UDP-sugar diphosphatase: IRT44_11430.
- Uridine => UMP. ATP + Uridine <=> ADP + UMP (R00964, EC 2.7.1.48). Catalysed by uridine kinase: udk (IRT44_11955).
- Uridine => UMP. GTP + Uridine <=> GDP + UMP (R00968, EC 2.7.1.48). Catalysed by uridine kinase: udk.
- Uridine <=> Uracil. Uridine + Orthophosphate <=> Uracil + alpha-D-Ribose 1-phosphate (R01876, EC 2.4.2.2, 2.4.2.3). Catalysed by pyrimidine-nucleoside phosphorylase: IRT44_13980; uridine phosphorylase: IRT44_04630.
- CMP => Cytidine. CMP + H2O <=> Cytidine + Orthophosphate (R00511, EC 3.1.3.5). Catalysed by 5'/3'-nucleotidase: surE; 5'-nucleotidase / UDP-sugar diphosphatase: IRT44_11430.
- Cytidine => CMP. ATP + Cytidine <=> ADP + CMP (R00513, EC 2.7.1.48). Catalysed by uridine kinase: udk.
- CMP <=> CDP. ATP + CMP <=> ADP + CDP (R00512, EC 2.7.4.25). Catalysed by CMP/dCMP kinase: IRT44_14250.
- Cytidine => CMP. GTP + Cytidine <=> GDP + CMP (R00517, EC 2.7.1.48). Catalysed by uridine kinase: udk.
- Cytidine => Uridine. Cytidine + H2O <=> Uridine + Ammonia (R01878, EC 3.5.4.5). Catalysed by cytidine deaminase: IRT44_12520.
- Cytidine <=> Cytosine. Cytidine + Orthophosphate <=> Cytosine + alpha-D-Ribose 1-phosphate (R02296, EC 2.4.2.2). Catalysed by pyrimidine-nucleoside phosphorylase: IRT44_13980.
- dCMP => dUMP. dCMP + H2O <=> dUMP + Ammonia (R01663, EC 3.5.4.12). Catalysed by dCMP deaminase: IRT44_12275.
- dUMP => dUDP. ATP + dUMP <=> ADP + dUDP (R02098, EC 2.7.4.9). Catalysed by dTMP kinase: IRT44_05550.
- dUMP => Deoxyuridine. dUMP + H2O <=> Deoxyuridine + Orthophosphate (R02102, EC 3.1.3.5). Catalysed by 5'/3'-nucleotidase: surE; 5'-nucleotidase / UDP-sugar diphosphatase: IRT44_11430.
- Deoxyuridine => dUMP. ATP + Deoxyuridine <=> ADP + dUMP (R02099, EC 2.7.1.21). Catalysed by thymidine kinase: IRT44_04235.
- dCMP => Deoxycytidine. dCMP + H2O <=> Deoxycytidine + Orthophosphate (R01664, EC 3.1.3.5). Catalysed by 5'/3'-nucleotidase: surE; 5'-nucleotidase / UDP-sugar diphosphatase: IRT44_11430.
- Deoxycytidine => dCMP. ATP + Deoxycytidine <=> ADP + dCMP (R01666, EC 2.7.1.74). Catalysed by deoxyadenosine/deoxycytidine kinase: IRT44_12900.
- dCMP <=> dCDP. ATP + dCMP <=> ADP + dCDP (R01665, EC 2.7.4.25). Catalysed by CMP/dCMP kinase: IRT44_14250.
- Deoxycytidine => Deoxyuridine. Deoxycytidine + H2O <=> Deoxyuridine + Ammonia (R02485, EC 3.5.4.5). Catalysed by cytidine deaminase: IRT44_12520.
- dTMP => Thymidine. dTMP + H2O <=> Thymidine + Orthophosphate (R01569, EC 3.1.3.5). Catalysed by 5'/3'-nucleotidase: surE; 5'-nucleotidase / UDP-sugar diphosphatase: IRT44_11430.
- Thymidine => dTMP. ATP + Thymidine <=> ADP + dTMP (R01567, EC 2.7.1.21). Catalysed by thymidine kinase: IRT44_04235.
- Thymidine <=> Thymine. Thymidine + Orthophosphate <=> Thymine + 2-Deoxy-D-ribose 1-phosphate (R01570, EC 2.4.2.2). Catalysed by pyrimidine-nucleoside phosphorylase: IRT44_13980.
- dTTP => dTMP. dTTP + H2O <=> dTMP + Diphosphate (R11323, EC 3.6.1.-). Catalysed by nucleoside triphosphate pyrophosphatase: maf (IRT44_11550).
- Adenosine <=> Adenine. Adenosine + Orthophosphate <=> Adenine + alpha-D-Ribose 1-phosphate (R01561, EC 2.4.2.1). Catalysed by purine-nucleoside phosphorylase: IRT44_13975; purine-nucleoside phosphorylase: deoD; purine-nucleoside/S-methyl-5'-thioadenosine phosphorylase / adenosine deaminase: pgeF.
- Xanthine => Xanthosine 5'-phosphate. Xanthosine 5'-phosphate + Diphosphate <=> Xanthine + 5-Phospho-alpha-D-ribose 1-diphosphate (R02142, EC 2.4.2.22, 2.4.2.8). Catalysed by hypoxanthine phosphoribosyltransferase: hpt; xanthine phosphoribosyltransferase: IRT44_01470.
- Xanthosine 5'-phosphate => Xanthosine. Xanthosine 5'-phosphate + H2O <=> Xanthosine + Orthophosphate (R02719, EC 3.1.3.5). Catalysed by 5'/3'-nucleotidase: surE; 5'-nucleotidase / UDP-sugar diphosphatase: IRT44_11430.
- Xanthosine <=> Xanthine. Xanthosine + Orthophosphate <=> Xanthine + alpha-D-Ribose 1-phosphate (R02297, EC 2.4.2.1). Catalysed by purine-nucleoside phosphorylase: IRT44_13975; purine-nucleoside phosphorylase: deoD.
- UTP => UMP. UTP + H2O <=> UMP + Diphosphate (R00662, EC 3.6.1.-). Catalysed by nucleoside triphosphate pyrophosphatase: maf.
- CTP => CMP. CTP + H2O <=> CMP + Diphosphate (R00515, EC 3.6.1.-). Catalysed by nucleoside triphosphate pyrophosphatase: maf.
- dIDP <=> dITP. ATP + dIDP <=> ADP + dITP (R03530, EC 2.7.4.6). Catalysed by nucleoside-diphosphate kinase: ndk.
- 2'-Deoxyinosine 5'-phosphate => Deoxyinosine. 2'-Deoxyinosine 5'-phosphate + H2O <=> Deoxyinosine + Orthophosphate (R12958, EC 3.1.3.5). Catalysed by 5'/3'-nucleotidase: surE; 5'-nucleotidase / UDP-sugar diphosphatase: IRT44_11430.
- Deoxyinosine <=> Hypoxanthine. Deoxyinosine + Orthophosphate <=> Hypoxanthine + 2-Deoxy-D-ribose 1-phosphate (R02748, EC 2.4.2.1). Catalysed by purine-nucleoside phosphorylase: IRT44_13975; purine-nucleoside phosphorylase: deoD.
- IDP <=> ITP. ATP + IDP <=> ADP + ITP (R00722, EC 2.7.4.6). Catalysed by nucleoside-diphosphate kinase: ndk.
- dAMP <=> dADP. ATP + dAMP <=> ADP + dADP (R01547, EC 2.7.4.3). Catalysed by adenylate kinase: IRT44_06410.
- dAMP => Deoxyadenosine. dAMP + H2O <=> Deoxyadenosine + Orthophosphate (R02088, EC 3.1.3.5). Catalysed by 5'/3'-nucleotidase: surE; 5'-nucleotidase / UDP-sugar diphosphatase: IRT44_11430.
- Deoxyadenosine => dAMP. ATP + Deoxyadenosine <=> ADP + dAMP (R02089, EC 2.7.1.76). Catalysed by deoxyadenosine/deoxycytidine kinase: IRT44_12900.
- Deoxyadenosine <=> Adenine. Deoxyadenosine + Orthophosphate <=> Adenine + 2-Deoxy-D-ribose 1-phosphate (R02557, EC 2.4.2.1). Catalysed by purine-nucleoside phosphorylase: IRT44_13975; purine-nucleoside phosphorylase: deoD.

## Modules complete in this genome
- Adenine ribonucleotide biosynthesis, IMP => ADP,ATP (M00049)
- Guanine ribonucleotide biosynthesis, IMP => GDP,GTP (M00050)
- Pyrimidine ribonucleotide biosynthesis, UMP => UDP/UTP,CDP/CTP (M00052)
- Deoxyribonucleotide biosynthesis, ADP/GDP/CDP/UDP => dATP/dGTP/dCTP/dUTP (M00053)
- Pyrimidine deoxyribonucleotide biosynthesis, UDP => dTTP (M00938)
